One subsystem of Achromobacter xylosoxidans GCA_001299055.1 (cristalzucsd/Achromobacter_xylosoxidans), a genome-scale metabolic model of Achromobacter xylosoxidans: 6 reactions.
The model file names no subsystems; reactions are grouped by the subsystem or pathway that their identifiers have in BiGG, VMH, KEGG or MetaCyc, so a group may be only a fragment of its pathway.

Boundary reactions, cytoplasm, leaves the system: S-Adenosyl-4-methylthio-2-oxobutanoate; 5'-deoxyribose; Oxamate; Aminoacetaldehyde; P-Cresol; (2R,4S)-2-methyl-2,3,3,4-tetrahydroxytetrahydrofuran.

Subsystem: Intracellular demand